SRR9206030.asm1 (Gibbons-Lab/2021_microbiome_course_data): Methionine Metabolism
Organism: an organism or community that the file does not name
27 reactions and 22 genes.
The model file names no subsystems; reactions are grouped by the subsystem or pathway that their identifiers have in BiGG, VMH, KEGG or MetaCyc, so a group may be only a fragment of its pathway.

- 1,2-Dihydroxy-5-(methylthio)pent-1-en-3-one + O2 -> 4-Methylthio-2-oxobutanoate + Formate + H+ in the cytosol. Acireductone dioxygenase (EC 1.13.11.54), no gene assigned.
- 4-Methylthio-2-oxobutanoate + L-Glutamate <-> 2-Oxoglutarate + H+ + L-Methionine in the cytosol. Methionine transaminase (EC 2.6.1.5, 2.6.1.57), encoded by k141_31_57 or k141_59_25.
- ATP + H2O + L-Methionine -> S-Adenosyl-L-methionine + Phosphate + Diphosphate in the cytosol. Methionine adenosyltransferase (EC 2.5.1.6), encoded by k141_81_58 or (k141_81_58 and k141_86_38).
- S-Adenosyl-L-methionine + Cytosine <-> 5-Methylcytosine + S-Adenosyl-L-homocysteine + H+ in the cytosol. Cytosine 5 methyltransferase (EC 2.1.1.37), encoded by k141_18_59.
- S-Adenosyl-L-homocysteine + H2O -> Adenine + S-Ribosyl-L-homocysteine in the cytosol. S-adenosylhomocysteine nucleosidase (EC 3.2.2.9), encoded by k141_120_152.
- S-Adenosyl-L-homocysteine + H2O <-> Adenosine + L-Homocysteine in the cytosol. Adenosylhomocysteinase (EC 3.3.1.1), encoded by k141_14_26.
- L-Homocysteine + L-Serine -> L-Cystathionine + H2O in the cytosol. Cystathionine beta synthase (EC 4.2.1.22), encoded by k141_81_227.
- L-Cystathionine + H2O -> 2-Oxobutanoate + L-Cysteine + Ammonium in the cytosol. Cystathionine g lyase (EC 4.4.1.1), encoded by k141_19_12 or k141_27_250.
- O Acetyl L homoserine + L-Cysteine <-> Acetate + L-Cystathionine + H+ in the cytosol. Metb1 (rev) (EC 2.5.1.48), encoded by k141_19_12 or k141_20_19.
- Acetate + H+ + L-Homocysteine + Sulfite + Oxidized thioredoxin -> O Acetyl L homoserine + Reduced thioredoxin + Thiosulfate in the cytosol. HCYSS2, encoded by k141_27_250.
- O Acetyl L homoserine + Methanethiol -> Acetate + H+ + L-Methionine in the cytosol. O acetylhomoserine  thiol  lyase (EC 2.5.1.49), encoded by k141_27_250 or (k141_20_19 and k141_89_9).
- H2O + L-Methionine -> 2-Oxobutanoate + Methanethiol + Ammonium in the cytosol. Methionine g lyase (EC 4.4.1.11), encoded by k141_27_250.
- Hydrogen peroxide + L-Methionine -> H2O + L-Methionine Sulfoxide in the cytosol. Methionine oxidation (spontaneous), spontaneous (no gene).
- L-Methionine Sulfoxide + Reduced thioredoxin -> H2O + L-Methionine + Oxidized thioredoxin in the cytosol. L-methionine-S-oxide reductase (EC 1.8.4.13, 1.8.4.14), encoded by k141_27_145 or k141_65_82 or (k141_121_112 and k141_65_82) or (k141_121_112 and k141_79_11) or (k141_27_145 and k141_65_82) or (k141_27_145 and k141_79_11).
- Hydrogen peroxide + L-Methionine -> H2O + L-methionine-R-sulfoxide in the cytosol. Methionine oxidation 2 (spontaneous), spontaneous (no gene).
- L-methionine-R-sulfoxide + Reduced thioredoxin -> H2O + L-Methionine + Oxidized thioredoxin in the cytosol. L-methionine-R-sulfoxide reductase (EC 1.8.4.14), encoded by k141_27_145 or k141_65_82 or (k141_121_112 and k141_65_82) or (k141_121_112 and k141_79_11) or (k141_27_145 and k141_65_82) or (k141_27_145 and k141_79_11).
- L-Homocysteine + 5 Methyltetrahydropteroyltri L glutamate C25H36N8O12 <-> Tetrahydropteroyltri L glutamate C24H34N8O12 + L-Methionine in the cytosol. MS_1, encoded by k141_15_11.
- O Acetyl L homoserine + Hydrogen sulfide -> Acetate + H+ + L-Homocysteine in the cytosol. O acetylhomoserine  thiol  lyase (EC 2.5.1.49), encoded by k141_20_19 or k141_27_250.
- S-Adenosyl-L-methionine + L-Homocysteine -> S-Adenosyl-L-homocysteine + H+ + L-Methionine in the cytosol. Homocysteine S-methyltransferase (EC 2.1.1.10), encoded by k141_120_147 or k141_121_69.
- 5-Methyltetrahydrofolate + L-Homocysteine -> H+ + L-Methionine + 5,6,7,8-Tetrahydrofolate in the cytosol. Methionine synthase (EC 2.1.1.13), encoded by k141_121_69.
- Hydrogen sulfide + O-Succinyl-L-homoserine <-> L-Homocysteine + Succinate + H+ in the cytosol. O succinylhomoserine lyase  H2S (EC 2.5.1.-, 2.5.1.48), encoded by k141_20_19 or k141_27_250.
- Hydrogen sulfide + O-Succinyl-L-homoserine <-> H+ + L-Homocysteine + Succinate in the cytosol. O-succinylhomoserine lyase (H2S) (EC 2.5.1.-, 2.5.1.48), encoded by k141_20_19 or k141_27_250.
- L-Cystathionine + H2O -> L-Homocysteine + Ammonium + Pyruvate in the cytosol. Cystathionine b-lyase (EC 4.4.1.8), encoded by k141_112_101 or k141_19_12 or k141_27_250 or k141_74_86.
- L-Cysteine + O-Succinyl-L-homoserine -> L-Cystathionine + H+ + Succinate in the cytosol. O-succinylhomoserine lyase (L-cysteine) (EC 2.5.1.48), encoded by k141_19_12 or k141_20_19 or k141_27_250.
- Acetyl-CoA + L-Homoserine -> O Acetyl L homoserine + CoA in the cytosol. Homoserine O trans acetylase (EC 2.3.1.31), encoded by k141_27_250 or k141_59_27.
- L-Homoserine + Succinyl-CoA -> CoA + O-Succinyl-L-homoserine in the cytosol. Homoserine O-succinyltransferase (EC 2.3.1.46), encoded by k141_59_27.
- H2O + O-Succinyl-L-homoserine -> 2-Oxobutanoate + H+ + Ammonium + Succinate in the cytosol. O succinylhomoserine lyase  elimination   reversible (EC 2.5.1.48, 4.2.99.9), encoded by k141_20_19.

Genes: k141_120_152, k141_14_26, k141_27_250, k141_20_19, k141_89_9, k141_31_57, k141_59_25, k141_19_12, k141_112_101, k141_74_86, k141_81_227, k141_18_59, k141_120_147, k141_121_69, k141_59_27, k141_81_58, k141_86_38, k141_27_145, k141_65_82, k141_121_112, k141_79_11, k141_15_11